Cardiolipin Biosynthesis CL(18:0/18:1(9Z)/20:2(11Z,14Z)/16:1(9Z)) (SMP0212549)

Organism: Homo sapiens
Category: Metabolite Pathway / Metabolic

Summary
Cardiolipin (CL) is an important component of the inner mitochondrial membrane where it constitutes about 20% of the total lipid composition. It is essential for the optimal function of numerous enzymes that are involved in mitochondrial energy metabolism (Wikipedia). Cardiolipin biosynthesis occurs mainly in the mitochondria, but there also exists an alternative synthesis route for CDP-diacylglycerol that takes place in the endoplasmic reticulum. This second route may supplement this pathway. All membrane-localized enzymes are coloured dark green in the image. First, dihydroxyacetone phosphate (or glycerone phosphate) from glycolysis is used by the cytosolic enzyme glycerol-3-phosphate dehydrogenase [NAD(+)] to synthesize sn-glycerol 3-phosphate. Second, the mitochondrial outer membrane enzyme glycerol-3-phosphate acyltransferase esterifies an acyl-group to the sn-1 position of sn-glycerol 3-phosphate to form 1-acyl-sn-glycerol 3-phosphate (lysophosphatidic acid or LPA). Third, the enzyme 1-acyl-sn-glycerol-3-phosphate acyltransferase converts LPA into phosphatidic acid (PA or 1,2-diacyl-sn-glycerol 3-phosphate) by esterifying an acyl-group to the sn-2 position of the glycerol backbone. PA is then transferred to the inner mitochondrial membrane to continue cardiolipin synthesis. Fourth, magnesium-dependent phosphatidate cytidylyltransferase catalyzes the conversion of PA into CDP-diacylglycerol. Fifth, CDP-diacylglycerol--glycerol-3-phosphate 3-phosphatidyltransferase synthesizes phosphatidylglycerophosphate (PGP). Sixth, phosphatidylglycerophosphatase and protein-tyrosine phosphatase dephosphorylates PGP to form phosphatidylglycerol (PG). Last, cardiolipin synthase catalyzes the synthesis of cardiolipin by transferring a phosphatidyl group from a second CDP-diacylglycerol to PG. It requires a divalent metal cation cofactor.

Proteins
Glycerol-3-phosphate dehydrogenase [NAD(+)], cytoplasmic (GPD1, P21695); 1-Acyl-sn-glycerol-3-phosphate acyltransferase epsilon (AGPAT5, Q9NUQ2); Phosphatidate cytidylyltransferase 2 (CDS2, O95674); CDP-diacylglycerol--glycerol-3-phosphate 3-phosphatidyltransferase, mitochondrial (PGS1, Q32NB8); Phosphatidylglycerophosphatase and protein-tyrosine phosphatase 1 (PTPMT1, Q8WUK0); Cardiolipin synthase (CRLS1, Q9UJA2); Glycerol-3-phosphate acyltransferase

Genes in the diagram
GPAM

Metabolites
CDP-DG(18:0/18:1(9Z)); Coenzyme A; Cytidine monophosphate; Cytidine triphosphate; Dihydroxyacetone phosphate; Glycerol 3-phosphate; Heptadecanoyl-CoA; Hydrogen Ion; LysoPA(18:0/0:0); NAD; NADH; Oleoyl-CoA; PA(18:0/18:1(9Z)); PG(16:0/16:0); PGP(18:0/18:1(9Z)); Phosphate; Pyrophosphate; Water

Reactions among these elements
1. Dihydroxyacetone phosphate + NADH => Glycerol 3-phosphate + NAD; catalysed by Glycerol-3-phosphate dehydrogenase [NAD(+)], cytoplasmic (GPD1)
2. LysoPA(18:0/0:0) + Oleoyl-CoA => PA(18:0/18:1(9Z)) + Coenzyme A; catalysed by 1-Acyl-sn-glycerol-3-phosphate acyltransferase epsilon (AGPAT5)
3. Cytidine triphosphate + PA(18:0/18:1(9Z)) => Pyrophosphate + CDP-DG(18:0/18:1(9Z)); catalysed by Phosphatidate cytidylyltransferase 2 (CDS2)
4. CDP-DG(18:0/18:1(9Z)) + Glycerol 3-phosphate => PGP(18:0/18:1(9Z)) + Cytidine monophosphate; catalysed by CDP-diacylglycerol--glycerol-3-phosphate 3-phosphatidyltransferase, mitochondrial (PGS1)

References
PMID 16678169, PMID 21173190, PMID 22409430, PMID 18238778, PMID 16460752, PMID 24549054, PMID 7772607, PMID 14702039, PMID 17974005